Cardiolipin Biosynthesis CL(12:0/a-13:0/a-15:0/i-16:0) (PW268061)

Organism: Mus musculus
Category: Metabolic
Propagated by homology from PW193571

Description
Cardiolipin (CL) is an important component of the inner mitochondrial membrane where it constitutes about 20% of the total lipid composition. It is essential for the optimal function of numerous enzymes that are involved in mitochondrial energy metabolism (Wikipedia). Cardiolipin biosynthesis occurs mainly in the mitochondria, but there also exists an alternative synthesis route for CDP-diacylglycerol that takes place in the endoplasmic reticulum. This second route may supplement this pathway. All membrane-localized enzymes are coloured dark green in the image. First, dihydroxyacetone phosphate (or glycerone phosphate) from glycolysis is used by the cytosolic enzyme glycerol-3-phosphate dehydrogenase [NAD(+)] to synthesize sn-glycerol 3-phosphate. Second, the mitochondrial outer membrane enzyme glycerol-3-phosphate acyltransferase esterifies an acyl-group to the sn-1 position of sn-glycerol 3-phosphate to form 1-acyl-sn-glycerol 3-phosphate (lysophosphatidic acid or LPA). Third, the enzyme 1-acyl-sn-glycerol-3-phosphate acyltransferase converts LPA into phosphatidic acid (PA or 1,2-diacyl-sn-glycerol 3-phosphate) by esterifying an acyl-group to the sn-2 position of the glycerol backbone. PA is then transferred to the inner mitochondrial membrane to continue cardiolipin synthesis. Fourth, magnesium-dependent phosphatidate cytidylyltransferase catalyzes the conversion of PA into CDP-diacylglycerol. Fifth, CDP-diacylglycerol--glycerol-3-phosphate 3-phosphatidyltransferase synthesizes phosphatidylglycerophosphate (PGP). Sixth, phosphatidylglycerophosphatase and protein-tyrosine phosphatase dephosphorylates PGP to form phosphatidylglycerol (PG). Last, cardiolipin synthase catalyzes the synthesis of cardiolipin by transferring a phosphatidyl group from a second CDP-diacylglycerol to PG. It requires a divalent metal cation cofactor.

Proteins
Glycerol-3-phosphate dehydrogenase [NAD(+)], cytoplasmic (Gpd1, P13707); Glycerol-3-phosphate dehydrogenase [NAD(+)], cytoplasmic (Gpd1, Q5DTS5); 1-Acyl-sn-glycerol-3-phosphate acyltransferase epsilon (Agpat5, Q9D1E8); 1-acyl-sn-glycerol-3-phosphate acyltransferase epsilon (Agpat5, Q8CGN6); Phosphatidate cytidylyltransferase 2 (Cds2, Q99L43); Phosphatidate cytidylyltransferase 2 (Cds2, Q6NSU1); CDP-diacylglycerol--glycerol-3-phosphate 3-phosphatidyltransferase, mitochondrial (Pgs1, Q8BHF7); CDP-diacylglycerol--glycerol-3-phosphate 3-phosphatidyltransferase, mitochondrial (Pgs1, Q8R4R7); Phosphatidylglycerophosphatase and protein-tyrosine phosphatase 1 (Ptpmt1, Q66GT5); Phosphatidylglycerophosphatase and protein-tyrosine phosphatase 1 (Ptpmt1, Q9D622); Glycerol-3-phosphate acyltransferase; Cardiolipin synthase

Genes in the diagram
Gpam, Crls1

Metabolites
Anteisotridecanoyl-CoA; CDP-DG(a-15:0/i-16:0); Coenzyme A; Cytidine monophosphate; Cytidine triphosphate; Dihydroxyacetone phosphate; Glycerol 3-phosphate; Hydrogen Ion; Lauroyl-CoA; LysoPA(12:0/0:0); NAD; NADH; PG(16:0/16:0); Phosphate; Pyrophosphate; Water

Reactions among these elements
1. Dihydroxyacetone phosphate + NADH => Glycerol 3-phosphate + NAD; catalyst: Glycerol-3-phosphate dehydrogenase [NAD(+)], cytoplasmic (Gpd1)
2. Lauroyl-CoA + Glycerol 3-phosphate => Coenzyme A + LysoPA(12:0/0:0); catalyst: Glycerol-3-phosphate acyltransferase (Gpam), glycerol-3-phosphate acyltransferase